Organism: Saccharomyces cerevisiae
Category: Metabolic

## Description
The biosynthesis of cardiolipin (CL) begins in the endoplasmic reticulum. Glycerone phosphate interacts with an NADPH resulting in the release of NADP and glycerol 3-phosphate. Glycerol 3-phosphate reacts with glycerol-3-phosphate O-acyltransferase resulting in the release of 1-acyl-sn-glycerol 3-phosphate (lysophosphatidic acid or LysoPA). The resulting compound reacts with an acyl-CoA via lysophosphatidate acyltransferase, resulting in the release of a phosphatidic acid (PA or 1,2-diacyl-sn-glycerol 3-phosphate). Phosphatidic acid is transported to the mitochondrial outer membrane. Once in, it gets transported into the mitochondrial inner membrane. The phosphatidic acid reacts with cytidine triphosphate through a phosphatidate cytidyltransferase resulting in the release of a CDP-diacylglycerol (CDP-DG). The resulting compound reacts with a glycerol 3-phosphate through a CDP-diacylglycerol-glycerol-3-phosphate 3-phosphatidyltransferase resulting in the release of cytidine monophosphate and phosphatidylglycerophosphate (PGP). PGP reacts with phosphatidylglycerophosphatase GEP4 resulting in the release of phosphatidylglycerol (PG). PG reacts with a CDP-DG through a cardiolipin synthase resulting in the release of CL and cytidine monophosphate. Cardiolipin remodelling begins with the removal of an acyl chain to form 1-monolysocardiolipin (1-MLCL) via the lipase Cld1p. This is followed by the enzyme Taz1p transferring an acyl chain from a phospholipid (e.g. phosphatidylcholine) to reform cardiolipin.

## Reactions and transport
1. Hydrogen Ion + Glycerone phosphate + NADPH => NADP + Glycerol 3-phosphate
2. (2E)-Hexadecenoyl-CoA + Glycerol 3-phosphate => Coenzyme A + 1-palmitoylglycerol 3-phosphate; enzyme: Glycerol-3-phosphate O-acyltransferase (GPT2, SCT1)
3. Palmityl-CoA + 1-palmitoylglycerol 3-phosphate => Coenzyme A + PA(15:0/15:0); enzyme: oleoyl-CoA: lysophosphatidate acyltransferase (LOA1, ALE1, TGL4, SLC1, TGL5)
4. Transport: PA(15:0/15:0) [Mitochondrial Outer Membrane] => PA(15:0/15:0) [Inner Membrane]; transporter: Ups1/Mdm35p heterodimer (UPS1, MDM35)
5. Transport: PA(15:0/15:0) [Endoplasmic Reticulum] => PA(15:0/15:0) [Mitochondrial Outer Membrane]; transporter: ERMES COMPLEX (MMM1, MDM12, MDM10, MDM34)
6. Cytidine triphosphate + Hydrogen Ion + PA(15:0/15:0) => CDP-DG(15:0/15:0) + Pyrophosphate; enzyme: Phosphatidate cytidylyltransferase (CDS1, TAM41); EC 2.7.7.41
7. CDP-DG(15:0/15:0) + Glycerol 3-phosphate => Cytidine monophosphate + PGP(15:0/15:0) + Hydrogen Ion; enzyme: CDP-diacylglycerol--glycerol-3-phosphate 3-phosphatidyltransferase (PGS1); EC 2.7.8.5
8. Water + PGP(15:0/15:0) => PG(15:0/15:0) + Phosphate; enzyme: Phosphatidylglycerophosphatase GEP4, mitochondrial (GEP4); EC 3.1.3.27
9. PG(15:0/15:0) + CDP-DG(16:1(9Z)/26:1(11Z)) => Cytidine monophosphate + CL(15:0/15:0/16:1(9Z)/26:1(11Z)) + Hydrogen Ion; enzyme: Cardiolipin synthase (CMP-forming) (CRD1); EC 2.7.8.41
10. CL(15:0/15:0/16:1(9Z)/26:1(11Z)) => CL(15:0/15:0/16:1(9Z)/26:1(11Z)) (the change is not specified)
11. CL(15:0/15:0/16:1(9Z)/26:1(11Z)) => 1-MLCL(0:0/15:0/15:0/16:1(9Z)); enzyme: lipase Cldp1 (CENPK1137D_3078)
12. 1-MLCL(0:0/15:0/15:0/16:1(9Z)) => 2-MLCL(15:0/15:0/16:1(9Z)/0:0)
13. 2-MLCL(15:0/15:0/16:1(9Z)/0:0) => 2-MLCL(15:0/15:0/16:1(9Z)/0:0) (the change is not specified)
14. 2-MLCL(15:0/15:0/16:1(9Z)/0:0) => CL(15:0/15:0/16:1(9Z)/26:1(11Z)); enzyme: transacylase Taz1p (CENPK1137D_1833)

## Proteins
Glycerol-3-phosphate O-acyltransferase 2 (GPT2, P36148); Glycerol-3-phosphate O-acyltransferase 1 (SCT1, P32784); acyl-CoA:lyso-phospholipid acyltransferase (ALE1, Q08548); Probable 1-acyl-sn-glycerol-3-phosphate acyltransferase (SLC1, P33333); Lipase 4 (TGL4, P36165); Lysophosphatidic acid:oleoyl-CoA acyltransferase 1 (LOA1, Q06508); Lipase 5 (TGL5, Q12043); CDP-diacylglycerol--glycerol-3-phosphate 3-phosphatidyltransferase (PGS1, P25578); Phosphatidate cytidylyltransferase, mitochondrial (TAM41, P53230); Phosphatidylglycerophosphatase GEP4, mitochondrial (GEP4, P38812); Protein UPS1, mitochondrial (UPS1, Q05776); Mitochondrial distribution and morphology protein 34 (MDM34, P53083); Phosphatidate cytidylyltransferase (CDS1, P38221); Mitochondrial distribution and morphology protein 35 (MDM35, O60200); Maintenance of mitochondrial morphology protein 1 (MMM1, P41800); Mitochondrial distribution and morphology protein 10 (MDM10, P18409); Mitochondrial distribution and morphology protein 12 (MDM12, Q92328); Cardiolipin synthase (CMP-forming) (CRD1, Q07560); lipase Cldp1 (CENPK1137D_3078, N1P9W4); transacylase Taz1p (CENPK1137D_1833, N1NWI7)

## Metabolites
(2E)-Hexadecenoyl-CoA; 1-MLCL(0:0/15:0/15:0/16:1(9Z)); 1-palmitoylglycerol 3-phosphate; 2-MLCL(15:0/15:0/16:1(9Z)/0:0); CDP-DG(15:0/15:0); CDP-DG(16:1(9Z)/26:1(11Z)); CL(15:0/15:0/16:1(9Z)/26:1(11Z)); Coenzyme A; Cytidine monophosphate; Cytidine triphosphate; Glycerol 3-phosphate; Glycerone phosphate; Hydrogen Ion; NADP; NADPH; PA(15:0/15:0); PG(15:0/15:0); PGP(15:0/15:0); Palmityl-CoA; Phosphate; Pyrophosphate; Water

Pathway: Cardiolipin Biosynthesis CL(15:0/15:0/16:1(9Z)/26:1(11Z)) (SMP0010589, PW011447)